One subsystem of TBhypometabat3815Balanced (celawson87/reverseEcology), a genome-scale metabolic model of an organism or community that the file does not name: 11 reactions and 2 genes.

1. isopentadecanoyl-lipoteichoic acid synthesis (n=24), linked, glucose substituted, EC 2.4.1.52
   Isopentadecanoyllipoteichoic acid (n=24), linked, unsubstituted + 24 UDP-glucose <=> Isopentadecanoyllipoteichoic acid (n=24), linked, glucose substituted + 24 UDP  (cytoplasm)
   Genes: kb|g.234910.CDS.28

2. Poly(glycerol-phosphate) alpha-glucosyltransferase, EC 2.4.1.52
   45 UDP-glucose + Prenol-45n teichoic acid <=> 45 UDP + Prenol-45n teichoic acid-glucose substituted  (cytoplasm)
   Genes: kb|g.234910.CDS.28

3. anteisoheptadecanoyl-lipoteichoic acid synthesis (n=24), linked, glucose substituted, EC 2.4.1.52
   24 UDP-glucose + Anteisoheptadecanoyllipoteichoic acid (n=24), linked, unsubstituted <=> 24 UDP + Anteisoheptadecanoyllipoteichoic acid (n=24), linked, glucose substituted  (cytoplasm)
   Genes: kb|g.234910.CDS.28

4. anteisopentadecanoyl-lipoteichoic acid synthesis (n=24), linked, glucose substituted, EC 2.4.1.52
   24 UDP-glucose + Anteisopentadecanoyllipoteichoic acid (n=24), linked, unsubstituted <=> 24 UDP + Anteisopentadecanoyllipoteichoic acid (n=24), linked, glucose substituted  (cytoplasm)
   Genes: kb|g.234910.CDS.28

5. Undecaprenyl-diphosphate phosphohydrolase, EC 3.6.1.27
   H2O + Bactoprenyl diphosphate => H+ + Phosphate + Undecaprenylphosphate  (cytoplasm)
   Genes: kb|g.234910.CDS.1427

6. palmitoyl-lipoteichoic acid synthesis (n=24), linked, glucose substituted, EC 2.4.1.52
   24 UDP-glucose + Palmitoyllipoteichoic acid (n=24), linked, unsubstituted <=> 24 UDP + Palmitoyllipoteichoic acid (n=24), linked, glucose substituted  (cytoplasm)
   Genes: kb|g.234910.CDS.28

7. isohexadecanoyl-lipoteichoic acid synthesis (n=24), linked, glucose substituted, EC 2.4.1.52
   24 UDP-glucose + Isohexadecanoyllipoteichoic acid (n=24), linked, unsubstituted <=> 24 UDP + Isohexadecanoyllipoteichoic acid (n=24), linked, glucose substituted  (cytoplasm)
   Genes: kb|g.234910.CDS.28

8. isotetradecanoyl-lipoteichoic acid synthesis (n=24), linked, glucose substituted, EC 2.4.1.52
   24 UDP-glucose + Isotetradecanoyllipoteichoic acid (n=24), linked, unsubstituted <=> 24 UDP + Isotetradecanoyllipoteichoic acid (n=24), linked, glucose substituted  (cytoplasm)
   Genes: kb|g.234910.CDS.28

9. myristoyl-lipoteichoic acid synthesis (n=24), linked, glucose substituted, EC 2.4.1.52
   24 UDP-glucose + Myristoyllipoteichoic acid (n=24), linked, unsubstituted <=> 24 UDP + Myristoyllipoteichoic acid (n=24), linked, glucose substituted  (cytoplasm)
   Genes: kb|g.234910.CDS.28

10. stearoyl-lipoteichoic acid synthesis (n=24), linked, glucose substituted, EC 2.4.1.52
   24 UDP-glucose + Stearoyllipoteichoic acid (n=24), linked, unsubstituted <=> 24 UDP + Stearoyllipoteichoic acid (n=24), linked, glucose substituted  (cytoplasm)
   Genes: kb|g.234910.CDS.28

11. isoheptadecanoyl-lipoteichoic acid synthesis (n=24), linked, glucose substituted, EC 2.4.1.52
   24 UDP-glucose + Isoheptadecanoyllipoteichoic acid (n=24), linked, unsubstituted <=> 24 UDP + Isoheptadecanoyllipoteichoic acid (n=24), linked, glucose substituted  (cytoplasm)
   Genes: kb|g.234910.CDS.28

Subsystem: Teichoic and lipoteichoic acids biosynthesis